A KEGG organism pathway
Organism: Burkholderia mallei SAVP1 (Prokaryotes > Bacteria > Betaproteobacteria > Burkholderia)
Genes are placed on KEGG's reference pathway by orthology. The organism may not use every step.

Interactions and regulation (reference wiring, genes placed by orthology):
* Key: -> activation, -| inhibition, => induced expression, =| repressed expression, --- binding, -+- dissociation, ..> indirect effect, -/- lost interaction, ... state change.
* bpeA --- bpeB
* the complex of bpeA + bpeB --- BMASAVP1_0370 [tolC]/BMASAVP1_A0046 [tolC]
* lpxA -> KDO2-lipid A

Genes:
* arnC (BMASAVP1_A1881): undecaprenyl-phosphate 4-deoxy-4-formamido-L-arabinose transferase [K10012; EC 2.4.2.53]
* BMASAVP1_A1884: polysaccharide deacetylase family protein [K13014; EC 3.5.1.-]
* BMASAVP1_A0665: N-acetylmuramoyl-L-alanine amidase [K01448; EC 3.5.1.28]
* BMASAVP1_A2470: serine protease, MucD [K04771; EC 3.4.21.107]
* BMASAVP1_A0605: serine protease [K04771; EC 3.4.21.107]
* BMASAVP1_A1430: peptidase s1, chymotrypsin:pdz/dhr/glgf [K04771; EC 3.4.21.107]
* dsbA (BMASAVP1_A3097): thiol:disulfide interchange protein DsbA [K03673; EC 1.8.4.15]
* ppiA (BMASAVP1_A2161): peptidyl-prolyl cis-trans isomerase A [K03767; EC 5.2.1.8]
* bpeA (BMASAVP1_A0610): multidrug efflux periplasmic linker protein BpeA [K03585]
* bpeB (BMASAVP1_A0611): inner membrane multidrug efflux protein BpeB [K18138]
* BMASAVP1_0370: putative outer membrane protein TolC [K12340]
* BMASAVP1_A0046: type I secretion outer membrane protein, TolC family [K12340]
* lpxA (BMASAVP1_A2043): acyl-(acyl-carrier-protein)--UDP-N-acetylglucosamine O-acyltransferase [K00677; EC 2.3.1.129]

This pathway is Cationic antimicrobial peptide (CAMP) resistance - Burkholderia mallei SAVP1.
KEGG pathway bmv01503
Class: Human Diseases > Drug resistance: antimicrobial
